One subsystem of ecModel (SysBioChalmers/EnzymeConstrained_humanModels), a genome-scale metabolic model of Homo sapiens: 26 reactions and 2 genes.

1. HMR_5151
   1827 ATP + 13 glycyl-tRNA(gly) + 2436 H2O + 63 L-alanyl-tRNA(ala) + 27 L-arginyl-tRNA(arg) + 17 L-asparaginyl-tRNA(asn) + 36 L-aspartyl-tRNA(asp) + 35 L-cysteinyl-tRNA(cys) + 20 L-glutaminyl-tRNA(gln) + 62 L-glutamyl-tRNA(glu) + 16 L-histidyl-tRNA(his) + 9 L-isoleucyl-tRNA(ile) + 64 L-leucyl-tRNA(leu) + 60 L-lysyl-tRNA(lys) + 7 L-methionyl-tRNA(met) + 35 L-phenylalanyl-tRNA(phe) + 24 L-prolyl-tRNA(pro) + 28 L-seryl-tRNA(ser) + 29 L-threonyl-tRNA(thr) + 2 L-tryptophanyl-tRNA(trp) + 19 L-tyrosyl-tRNA(tyr) + 43 L-valyl-tRNA(val) => 1827 ADP + albumin + 1827 Pi + 63 tRNA(ala) + 27 tRNA(arg) + 17 tRNA(asn) + 36 tRNA(asp) + 35 tRNA(cys) + 20 tRNA(gln) + 62 tRNA(glu) + 13 tRNA(gly) + 16 tRNA(his) + 9 tRNA(ile) + 64 tRNA(leu) + 60 tRNA(lys) + 7 tRNA(met) + 35 tRNA(phe) + 24 tRNA(pro) + 28 tRNA(ser) + 29 tRNA(thr) + 2 tRNA(trp) + 19 tRNA(tyr) + 43 tRNA(val)  (cytosol)
   Genes: ALB

2. HMR_5152
   1269 ATP + 16 glycyl-tRNA(gly) + 1692 H2O + 34 L-alanyl-tRNA(ala) + 16 L-arginyl-tRNA(arg) + 19 L-asparaginyl-tRNA(asn) + 25 L-aspartyl-tRNA(asp) + 3 L-cysteinyl-tRNA(cys) + 17 L-glutaminyl-tRNA(gln) + 29 L-glutamyl-tRNA(glu) + 9 L-histidyl-tRNA(his) + 20 L-isoleucyl-tRNA(ile) + 59 L-leucyl-tRNA(leu) + 26 L-lysyl-tRNA(lys) + 14 L-methionyl-tRNA(met) + 25 L-phenylalanyl-tRNA(phe) + 16 L-prolyl-tRNA(pro) + 30 L-seryl-tRNA(ser) + 29 L-threonyl-tRNA(thr) + 3 L-tryptophanyl-tRNA(trp) + 9 L-tyrosyl-tRNA(tyr) + 24 L-valyl-tRNA(val) => 1269 ADP + antichymotrypsin + 1269 Pi + 34 tRNA(ala) + 16 tRNA(arg) + 19 tRNA(asn) + 25 tRNA(asp) + 3 tRNA(cys) + 17 tRNA(gln) + 29 tRNA(glu) + 16 tRNA(gly) + 9 tRNA(his) + 20 tRNA(ile) + 59 tRNA(leu) + 26 tRNA(lys) + 14 tRNA(met) + 25 tRNA(phe) + 16 tRNA(pro) + 30 tRNA(ser) + 29 tRNA(thr) + 3 tRNA(trp) + 9 tRNA(tyr) + 24 tRNA(val)  (cytosol)

3. HMR_5153
   1254 ATP + 24 glycyl-tRNA(gly) + 1672 H2O + 26 L-alanyl-tRNA(ala) + 7 L-arginyl-tRNA(arg) + 19 L-asparaginyl-tRNA(asn) + 24 L-aspartyl-tRNA(asp) + 3 L-cysteinyl-tRNA(cys) + 18 L-glutaminyl-tRNA(gln) + 32 L-glutamyl-tRNA(glu) + 13 L-histidyl-tRNA(his) + 20 L-isoleucyl-tRNA(ile) + 51 L-leucyl-tRNA(leu) + 34 L-lysyl-tRNA(lys) + 10 L-methionyl-tRNA(met) + 27 L-phenylalanyl-tRNA(phe) + 19 L-prolyl-tRNA(pro) + 25 L-seryl-tRNA(ser) + 30 L-threonyl-tRNA(thr) + 3 L-tryptophanyl-tRNA(trp) + 6 L-tyrosyl-tRNA(tyr) + 27 L-valyl-tRNA(val) => 1254 ADP + antitrypsin + 1254 Pi + 26 tRNA(ala) + 7 tRNA(arg) + 19 tRNA(asn) + 24 tRNA(asp) + 3 tRNA(cys) + 18 tRNA(gln) + 32 tRNA(glu) + 24 tRNA(gly) + 13 tRNA(his) + 20 tRNA(ile) + 51 tRNA(leu) + 34 tRNA(lys) + 10 tRNA(met) + 27 tRNA(phe) + 19 tRNA(pro) + 25 tRNA(ser) + 30 tRNA(thr) + 3 tRNA(trp) + 6 tRNA(tyr) + 27 tRNA(val)  (cytosol)

4. HMR_5154
   13683 ATP + 207 glycyl-tRNA(gly) + 18244 H2O + 275 L-alanyl-tRNA(ala) + 150 L-arginyl-tRNA(arg) + 247 L-asparaginyl-tRNA(asn) + 233 L-aspartyl-tRNA(asp) + 25 L-cysteinyl-tRNA(cys) + 230 L-glutaminyl-tRNA(gln) + 298 L-glutamyl-tRNA(glu) + 115 L-histidyl-tRNA(his) + 285 L-isoleucyl-tRNA(ile) + 533 L-leucyl-tRNA(leu) + 357 L-lysyl-tRNA(lys) + 79 L-methionyl-tRNA(met) + 224 L-phenylalanyl-tRNA(phe) + 171 L-prolyl-tRNA(pro) + 392 L-seryl-tRNA(ser) + 300 L-threonyl-tRNA(thr) + 37 L-tryptophanyl-tRNA(trp) + 151 L-tyrosyl-tRNA(tyr) + 252 L-valyl-tRNA(val) => 13683 ADP + apoB100 + 13683 Pi + 275 tRNA(ala) + 150 tRNA(arg) + 247 tRNA(asn) + 233 tRNA(asp) + 25 tRNA(cys) + 230 tRNA(gln) + 298 tRNA(glu) + 207 tRNA(gly) + 115 tRNA(his) + 285 tRNA(ile) + 533 tRNA(leu) + 357 tRNA(lys) + 79 tRNA(met) + 224 tRNA(phe) + 171 tRNA(pro) + 392 tRNA(ser) + 300 tRNA(thr) + 37 tRNA(trp) + 151 tRNA(tyr) + 252 tRNA(val)  (cytosol)

5. HMR_5155
   372 ATP + 6 glycyl-tRNA(gly) + 496 H2O + 11 L-alanyl-tRNA(ala) + 9 L-arginyl-tRNA(arg) + L-asparaginyl-tRNA(asn) + 8 L-aspartyl-tRNA(asp) + 2 L-cysteinyl-tRNA(cys) + 7 L-glutaminyl-tRNA(gln) + 5 L-glutamyl-tRNA(glu) + L-histidyl-tRNA(his) + 4 L-isoleucyl-tRNA(ile) + 20 L-leucyl-tRNA(leu) + 4 L-lysyl-tRNA(lys) + 5 L-methionyl-tRNA(met) + 3 L-phenylalanyl-tRNA(phe) + 9 L-prolyl-tRNA(pro) + 8 L-seryl-tRNA(ser) + 6 L-threonyl-tRNA(thr) + 4 L-tyrosyl-tRNA(tyr) + 11 L-valyl-tRNA(val) => 372 ADP + apo-[ACP] + 372 Pi + 11 tRNA(ala) + 9 tRNA(arg) + tRNA(asn) + 8 tRNA(asp) + 2 tRNA(cys) + 7 tRNA(gln) + 5 tRNA(glu) + 6 tRNA(gly) + tRNA(his) + 4 tRNA(ile) + 20 tRNA(leu) + 4 tRNA(lys) + 5 tRNA(met) + 3 tRNA(phe) + 9 tRNA(pro) + 8 tRNA(ser) + 6 tRNA(thr) + 4 tRNA(tyr) + 11 tRNA(val)  (cytosol)

6. HMR_5156
   261 ATP + 3 glycyl-tRNA(gly) + 348 H2O + 3 L-alanyl-tRNA(ala) + L-arginyl-tRNA(arg) + L-asparaginyl-tRNA(asn) + 13 L-aspartyl-tRNA(asp) + L-cysteinyl-tRNA(cys) + 3 L-glutaminyl-tRNA(gln) + 9 L-glutamyl-tRNA(glu) + L-histidyl-tRNA(his) + 8 L-isoleucyl-tRNA(ile) + 10 L-leucyl-tRNA(leu) + 7 L-lysyl-tRNA(lys) + 5 L-methionyl-tRNA(met) + 3 L-phenylalanyl-tRNA(phe) + 5 L-prolyl-tRNA(pro) + 3 L-seryl-tRNA(ser) + L-threonyl-tRNA(thr) + 4 L-tyrosyl-tRNA(tyr) + 6 L-valyl-tRNA(val) => 261 ADP + mitoApo-[ACP] + 261 Pi + 3 tRNA(ala) + tRNA(arg) + tRNA(asn) + 13 tRNA(asp) + tRNA(cys) + 3 tRNA(gln) + 9 tRNA(glu) + 3 tRNA(gly) + tRNA(his) + 8 tRNA(ile) + 10 tRNA(leu) + 7 tRNA(lys) + 5 tRNA(met) + 3 tRNA(phe) + 5 tRNA(pro) + 3 tRNA(ser) + tRNA(thr) + 4 tRNA(tyr) + 6 tRNA(val)  (cytosol)

7. HMR_5157
   249 ATP + 3 glycyl-tRNA(gly) + 332 H2O + 5 L-alanyl-tRNA(ala) + 4 L-arginyl-tRNA(arg) + L-asparaginyl-tRNA(asn) + 4 L-aspartyl-tRNA(asp) + 3 L-glutaminyl-tRNA(gln) + 8 L-glutamyl-tRNA(glu) + 4 L-isoleucyl-tRNA(ile) + 12 L-leucyl-tRNA(leu) + 9 L-lysyl-tRNA(lys) + 2 L-methionyl-tRNA(met) + 4 L-phenylalanyl-tRNA(phe) + 4 L-prolyl-tRNA(pro) + 9 L-seryl-tRNA(ser) + 3 L-threonyl-tRNA(thr) + L-tryptophanyl-tRNA(trp) + 7 L-valyl-tRNA(val) => 249 ADP + apoC1 + 249 Pi + 5 tRNA(ala) + 4 tRNA(arg) + tRNA(asn) + 4 tRNA(asp) + 3 tRNA(gln) + 8 tRNA(glu) + 3 tRNA(gly) + 4 tRNA(ile) + 12 tRNA(leu) + 9 tRNA(lys) + 2 tRNA(met) + 4 tRNA(phe) + 4 tRNA(pro) + 9 tRNA(ser) + 3 tRNA(thr) + tRNA(trp) + 7 tRNA(val)  (cytosol)

8. HMR_5158
   303 ATP + 5 glycyl-tRNA(gly) + 404 H2O + 7 L-alanyl-tRNA(ala) + 2 L-arginyl-tRNA(arg) + L-asparaginyl-tRNA(asn) + 4 L-aspartyl-tRNA(asp) + 8 L-glutaminyl-tRNA(gln) + 8 L-glutamyl-tRNA(glu) + L-isoleucyl-tRNA(ile) + 15 L-leucyl-tRNA(leu) + 6 L-lysyl-tRNA(lys) + 3 L-methionyl-tRNA(met) + 4 L-phenylalanyl-tRNA(phe) + 5 L-prolyl-tRNA(pro) + 9 L-seryl-tRNA(ser) + 10 L-threonyl-tRNA(thr) + L-tryptophanyl-tRNA(trp) + 5 L-tyrosyl-tRNA(tyr) + 7 L-valyl-tRNA(val) => 303 ADP + apoC2 + 303 Pi + 7 tRNA(ala) + 2 tRNA(arg) + tRNA(asn) + 4 tRNA(asp) + 8 tRNA(gln) + 8 tRNA(glu) + 5 tRNA(gly) + tRNA(ile) + 15 tRNA(leu) + 6 tRNA(lys) + 3 tRNA(met) + 4 tRNA(phe) + 5 tRNA(pro) + 9 tRNA(ser) + 10 tRNA(thr) + tRNA(trp) + 5 tRNA(tyr) + 7 tRNA(val)  (cytosol)

9. HMR_5159
   297 ATP + 3 glycyl-tRNA(gly) + 396 H2O + 15 L-alanyl-tRNA(ala) + 4 L-arginyl-tRNA(arg) + 7 L-aspartyl-tRNA(asp) + 6 L-glutaminyl-tRNA(gln) + 5 L-glutamyl-tRNA(glu) + L-histidyl-tRNA(his) + 11 L-leucyl-tRNA(leu) + 6 L-lysyl-tRNA(lys) + 3 L-methionyl-tRNA(met) + 4 L-phenylalanyl-tRNA(phe) + 3 L-prolyl-tRNA(pro) + 12 L-seryl-tRNA(ser) + 5 L-threonyl-tRNA(thr) + 3 L-tryptophanyl-tRNA(trp) + 2 L-tyrosyl-tRNA(tyr) + 9 L-valyl-tRNA(val) => 297 ADP + apoC3 + 297 Pi + 15 tRNA(ala) + 4 tRNA(arg) + 7 tRNA(asp) + 6 tRNA(gln) + 5 tRNA(glu) + 3 tRNA(gly) + tRNA(his) + 11 tRNA(leu) + 6 tRNA(lys) + 3 tRNA(met) + 4 tRNA(phe) + 3 tRNA(pro) + 12 tRNA(ser) + 5 tRNA(thr) + 3 tRNA(trp) + 2 tRNA(tyr) + 9 tRNA(val)  (cytosol)

10. HMR_5160
   8022 ATP + 262 glycyl-tRNA(gly) + 10696 H2O + 134 L-alanyl-tRNA(ala) + 134 L-arginyl-tRNA(arg) + 138 L-asparaginyl-tRNA(asn) + 176 L-aspartyl-tRNA(asp) + 48 L-cysteinyl-tRNA(cys) + 110 L-glutaminyl-tRNA(gln) + 186 L-glutamyl-tRNA(glu) + 62 L-histidyl-tRNA(his) + 104 L-isoleucyl-tRNA(ile) + 166 L-leucyl-tRNA(leu) + 154 L-lysyl-tRNA(lys) + 48 L-methionyl-tRNA(met) + 98 L-phenylalanyl-tRNA(phe) + 114 L-prolyl-tRNA(pro) + 278 L-seryl-tRNA(ser) + 182 L-threonyl-tRNA(thr) + 60 L-tryptophanyl-tRNA(trp) + 98 L-tyrosyl-tRNA(tyr) + 122 L-valyl-tRNA(val) => 8022 ADP + fibrinogen + 8022 Pi + 134 tRNA(ala) + 134 tRNA(arg) + 138 tRNA(asn) + 176 tRNA(asp) + 48 tRNA(cys) + 110 tRNA(gln) + 186 tRNA(glu) + 262 tRNA(gly) + 62 tRNA(his) + 104 tRNA(ile) + 166 tRNA(leu) + 154 tRNA(lys) + 48 tRNA(met) + 98 tRNA(phe) + 114 tRNA(pro) + 278 tRNA(ser) + 182 tRNA(thr) + 60 tRNA(trp) + 98 tRNA(tyr) + 122 tRNA(val)  (cytosol)

11. HMR_5161
   1218 ATP + 31 glycyl-tRNA(gly) + 1624 H2O + 30 L-alanyl-tRNA(ala) + 9 L-arginyl-tRNA(arg) + 21 L-asparaginyl-tRNA(asn) + 25 L-aspartyl-tRNA(asp) + 12 L-cysteinyl-tRNA(cys) + 17 L-glutaminyl-tRNA(gln) + 25 L-glutamyl-tRNA(glu) + 13 L-histidyl-tRNA(his) + 18 L-isoleucyl-tRNA(ile) + 31 L-leucyl-tRNA(leu) + 35 L-lysyl-tRNA(lys) + 5 L-methionyl-tRNA(met) + 8 L-phenylalanyl-tRNA(phe) + 21 L-prolyl-tRNA(pro) + 18 L-seryl-tRNA(ser) + 22 L-threonyl-tRNA(thr) + 8 L-tryptophanyl-tRNA(trp) + 21 L-tyrosyl-tRNA(tyr) + 36 L-valyl-tRNA(val) => 1218 ADP + haptoglobin + 1218 Pi + 30 tRNA(ala) + 9 tRNA(arg) + 21 tRNA(asn) + 25 tRNA(asp) + 12 tRNA(cys) + 17 tRNA(gln) + 25 tRNA(glu) + 31 tRNA(gly) + 13 tRNA(his) + 18 tRNA(ile) + 31 tRNA(leu) + 35 tRNA(lys) + 5 tRNA(met) + 8 tRNA(phe) + 21 tRNA(pro) + 18 tRNA(ser) + 22 tRNA(thr) + 8 tRNA(trp) + 21 tRNA(tyr) + 36 tRNA(val)  (cytosol)

12. HMR_5162
   2430 ATP + 62 glycyl-tRNA(gly) + 3240 H2O + 37 L-alanyl-tRNA(ala) + 42 L-arginyl-tRNA(arg) + 40 L-asparaginyl-tRNA(asn) + 36 L-aspartyl-tRNA(asp) + 48 L-cysteinyl-tRNA(cys) + 31 L-glutaminyl-tRNA(gln) + 56 L-glutamyl-tRNA(glu) + 24 L-histidyl-tRNA(his) + 22 L-isoleucyl-tRNA(ile) + 48 L-leucyl-tRNA(leu) + 49 L-lysyl-tRNA(lys) + 11 L-methionyl-tRNA(met) + 21 L-phenylalanyl-tRNA(phe) + 69 L-prolyl-tRNA(pro) + 56 L-seryl-tRNA(ser) + 61 L-threonyl-tRNA(thr) + 19 L-tryptophanyl-tRNA(trp) + 30 L-tyrosyl-tRNA(tyr) + 48 L-valyl-tRNA(val) => 2430 ADP + 2430 Pi + plasminogen + 37 tRNA(ala) + 42 tRNA(arg) + 40 tRNA(asn) + 36 tRNA(asp) + 48 tRNA(cys) + 31 tRNA(gln) + 56 tRNA(glu) + 62 tRNA(gly) + 24 tRNA(his) + 22 tRNA(ile) + 48 tRNA(leu) + 49 tRNA(lys) + 11 tRNA(met) + 21 tRNA(phe) + 69 tRNA(pro) + 56 tRNA(ser) + 61 tRNA(thr) + 19 tRNA(trp) + 30 tRNA(tyr) + 48 tRNA(val)  (cytosol)

13. HMR_5163
   1866 ATP + 49 glycyl-tRNA(gly) + 2488 H2O + 42 L-alanyl-tRNA(ala) + 44 L-arginyl-tRNA(arg) + 25 L-asparaginyl-tRNA(asn) + 35 L-aspartyl-tRNA(asp) + 26 L-cysteinyl-tRNA(cys) + 26 L-glutaminyl-tRNA(gln) + 51 L-glutamyl-tRNA(glu) + 13 L-histidyl-tRNA(his) + 22 L-isoleucyl-tRNA(ile) + 51 L-leucyl-tRNA(leu) + 29 L-lysyl-tRNA(lys) + 9 L-methionyl-tRNA(met) + 21 L-phenylalanyl-tRNA(phe) + 33 L-prolyl-tRNA(pro) + 38 L-seryl-tRNA(ser) + 36 L-threonyl-tRNA(thr) + 14 L-tryptophanyl-tRNA(trp) + 21 L-tyrosyl-tRNA(tyr) + 37 L-valyl-tRNA(val) => 1866 ADP + 1866 Pi + prothrombin + 42 tRNA(ala) + 44 tRNA(arg) + 25 tRNA(asn) + 35 tRNA(asp) + 26 tRNA(cys) + 26 tRNA(gln) + 51 tRNA(glu) + 49 tRNA(gly) + 13 tRNA(his) + 22 tRNA(ile) + 51 tRNA(leu) + 29 tRNA(lys) + 9 tRNA(met) + 21 tRNA(phe) + 33 tRNA(pro) + 38 tRNA(ser) + 36 tRNA(thr) + 14 tRNA(trp) + 21 tRNA(tyr) + 37 tRNA(val)  (cytosol)

14. HMR_5164
   2094 ATP + 52 glycyl-tRNA(gly) + 2792 H2O + 61 L-alanyl-tRNA(ala) + 27 L-arginyl-tRNA(arg) + 34 L-asparaginyl-tRNA(asn) + 45 L-aspartyl-tRNA(asp) + 40 L-cysteinyl-tRNA(cys) + 17 L-glutaminyl-tRNA(gln) + 42 L-glutamyl-tRNA(glu) + 19 L-histidyl-tRNA(his) + 15 L-isoleucyl-tRNA(ile) + 65 L-leucyl-tRNA(leu) + 58 L-lysyl-tRNA(lys) + 10 L-methionyl-tRNA(met) + 28 L-phenylalanyl-tRNA(phe) + 32 L-prolyl-tRNA(pro) + 41 L-seryl-tRNA(ser) + 30 L-threonyl-tRNA(thr) + 8 L-tryptophanyl-tRNA(trp) + 26 L-tyrosyl-tRNA(tyr) + 48 L-valyl-tRNA(val) => m00186c + 2094 ADP + 2094 Pi + 61 tRNA(ala) + 27 tRNA(arg) + 34 tRNA(asn) + 45 tRNA(asp) + 40 tRNA(cys) + 17 tRNA(gln) + 42 tRNA(glu) + 52 tRNA(gly) + 19 tRNA(his) + 15 tRNA(ile) + 65 tRNA(leu) + 58 tRNA(lys) + 10 tRNA(met) + 28 tRNA(phe) + 32 tRNA(pro) + 41 tRNA(ser) + 30 tRNA(thr) + 8 tRNA(trp) + 26 tRNA(tyr) + 48 tRNA(val)  (cytosol)

15. HMR_5165
   951 ATP + 18 glycyl-tRNA(gly) + 1268 H2O + 39 L-alanyl-tRNA(ala) + 34 L-arginyl-tRNA(arg) + L-asparaginyl-tRNA(asn) + 11 L-aspartyl-tRNA(asp) + 2 L-cysteinyl-tRNA(cys) + 32 L-glutaminyl-tRNA(gln) + 40 L-glutamyl-tRNA(glu) + 2 L-histidyl-tRNA(his) + 2 L-isoleucyl-tRNA(ile) + 41 L-leucyl-tRNA(leu) + 13 L-lysyl-tRNA(lys) + 8 L-methionyl-tRNA(met) + 4 L-phenylalanyl-tRNA(phe) + 8 L-prolyl-tRNA(pro) + 14 L-seryl-tRNA(ser) + 12 L-threonyl-tRNA(thr) + 8 L-tryptophanyl-tRNA(trp) + 4 L-tyrosyl-tRNA(tyr) + 24 L-valyl-tRNA(val) => 951 ADP + apoE + 951 Pi + 39 tRNA(ala) + 34 tRNA(arg) + tRNA(asn) + 11 tRNA(asp) + 2 tRNA(cys) + 32 tRNA(gln) + 40 tRNA(glu) + 18 tRNA(gly) + 2 tRNA(his) + 2 tRNA(ile) + 41 tRNA(leu) + 13 tRNA(lys) + 8 tRNA(met) + 4 tRNA(phe) + 8 tRNA(pro) + 14 tRNA(ser) + 12 tRNA(thr) + 8 tRNA(trp) + 4 tRNA(tyr) + 24 tRNA(val)  (cytosol)

16. HMR_5167
   315 ATP + 5 glycyl-tRNA(gly) + 420 H2O + 8 L-alanyl-tRNA(ala) + 3 L-asparaginyl-tRNA(asn) + 7 L-aspartyl-tRNA(asp) + 5 L-cysteinyl-tRNA(cys) + 5 L-glutaminyl-tRNA(gln) + 10 L-glutamyl-tRNA(glu) + L-histidyl-tRNA(his) + 4 L-isoleucyl-tRNA(ile) + 6 L-leucyl-tRNA(leu) + 12 L-lysyl-tRNA(lys) + 3 L-methionyl-tRNA(met) + 9 L-phenylalanyl-tRNA(phe) + 3 L-prolyl-tRNA(pro) + 7 L-seryl-tRNA(ser) + 4 L-threonyl-tRNA(thr) + L-tryptophanyl-tRNA(trp) + L-tyrosyl-tRNA(tyr) + 11 L-valyl-tRNA(val) => 315 ADP + 315 Pi + thioredoxin + 8 tRNA(ala) + 3 tRNA(asn) + 7 tRNA(asp) + 5 tRNA(cys) + 5 tRNA(gln) + 10 tRNA(glu) + 5 tRNA(gly) + tRNA(his) + 4 tRNA(ile) + 6 tRNA(leu) + 12 tRNA(lys) + 3 tRNA(met) + 9 tRNA(phe) + 3 tRNA(pro) + 7 tRNA(ser) + 4 tRNA(thr) + tRNA(trp) + tRNA(tyr) + 11 tRNA(val)  (cytosol)

17. HMR_5168
   498 ATP + 10 glycyl-tRNA(gly) + 664 H2O + 11 L-alanyl-tRNA(ala) + 9 L-arginyl-tRNA(arg) + 4 L-asparaginyl-tRNA(asn) + 12 L-aspartyl-tRNA(asp) + 3 L-cysteinyl-tRNA(cys) + 10 L-glutaminyl-tRNA(gln) + 6 L-glutamyl-tRNA(glu) + 3 L-histidyl-tRNA(his) + 9 L-isoleucyl-tRNA(ile) + 15 L-leucyl-tRNA(leu) + 11 L-lysyl-tRNA(lys) + 4 L-methionyl-tRNA(met) + 6 L-phenylalanyl-tRNA(phe) + 12 L-prolyl-tRNA(pro) + 8 L-seryl-tRNA(ser) + 12 L-threonyl-tRNA(thr) + 2 L-tryptophanyl-tRNA(trp) + 2 L-tyrosyl-tRNA(tyr) + 17 L-valyl-tRNA(val) => 498 ADP + mitothioredoxin + 498 Pi + 11 tRNA(ala) + 9 tRNA(arg) + 4 tRNA(asn) + 12 tRNA(asp) + 3 tRNA(cys) + 10 tRNA(gln) + 6 tRNA(glu) + 10 tRNA(gly) + 3 tRNA(his) + 9 tRNA(ile) + 15 tRNA(leu) + 11 tRNA(lys) + 4 tRNA(met) + 6 tRNA(phe) + 12 tRNA(pro) + 8 tRNA(ser) + 12 tRNA(thr) + 2 tRNA(trp) + 2 tRNA(tyr) + 17 tRNA(val)  (cytosol)

18. HMR_5169
   855 ATP + 21 glycyl-tRNA(gly) + 1140 H2O + 21 L-alanyl-tRNA(ala) + 20 L-arginyl-tRNA(arg) + 11 L-asparaginyl-tRNA(asn) + 10 L-aspartyl-tRNA(asp) + 5 L-cysteinyl-tRNA(cys) + 17 L-glutaminyl-tRNA(gln) + 22 L-glutamyl-tRNA(glu) + 6 L-histidyl-tRNA(his) + 10 L-isoleucyl-tRNA(ile) + 31 L-leucyl-tRNA(leu) + 19 L-lysyl-tRNA(lys) + 12 L-methionyl-tRNA(met) + 6 L-phenylalanyl-tRNA(phe) + 12 L-prolyl-tRNA(pro) + 20 L-seryl-tRNA(ser) + 12 L-threonyl-tRNA(thr) + 5 L-tryptophanyl-tRNA(trp) + 4 L-tyrosyl-tRNA(tyr) + 21 L-valyl-tRNA(val) => 855 ADP + 855 Pi + STAR + 21 tRNA(ala) + 20 tRNA(arg) + 11 tRNA(asn) + 10 tRNA(asp) + 5 tRNA(cys) + 17 tRNA(gln) + 22 tRNA(glu) + 21 tRNA(gly) + 6 tRNA(his) + 10 tRNA(ile) + 31 tRNA(leu) + 19 tRNA(lys) + 12 tRNA(met) + 6 tRNA(phe) + 12 tRNA(pro) + 20 tRNA(ser) + 12 tRNA(thr) + 5 tRNA(trp) + 4 tRNA(tyr) + 21 tRNA(val)  (cytosol)

19. HMR_5170
   579 ATP + 13 glycyl-tRNA(gly) + 772 H2O + 10 L-alanyl-tRNA(ala) + 4 L-arginyl-tRNA(arg) + 3 L-asparaginyl-tRNA(asn) + 9 L-aspartyl-tRNA(asp) + 8 L-cysteinyl-tRNA(cys) + 4 L-glutaminyl-tRNA(gln) + 11 L-glutamyl-tRNA(glu) + 3 L-histidyl-tRNA(his) + 12 L-isoleucyl-tRNA(ile) + 28 L-leucyl-tRNA(leu) + 11 L-lysyl-tRNA(lys) + 4 L-methionyl-tRNA(met) + 5 L-phenylalanyl-tRNA(phe) + 19 L-prolyl-tRNA(pro) + 20 L-seryl-tRNA(ser) + 10 L-threonyl-tRNA(thr) + 3 L-tryptophanyl-tRNA(trp) + 4 L-tyrosyl-tRNA(tyr) + 12 L-valyl-tRNA(val) => 579 ADP + GM2A + 579 Pi + 10 tRNA(ala) + 4 tRNA(arg) + 3 tRNA(asn) + 9 tRNA(asp) + 8 tRNA(cys) + 4 tRNA(gln) + 11 tRNA(glu) + 13 tRNA(gly) + 3 tRNA(his) + 12 tRNA(ile) + 28 tRNA(leu) + 11 tRNA(lys) + 4 tRNA(met) + 5 tRNA(phe) + 19 tRNA(pro) + 20 tRNA(ser) + 10 tRNA(thr) + 3 tRNA(trp) + 4 tRNA(tyr) + 12 tRNA(val)  (cytosol)

20. HMR_5171
   975 ATP + 28 glycyl-tRNA(gly) + 1300 H2O + 38 L-alanyl-tRNA(ala) + 23 L-arginyl-tRNA(arg) + 5 L-asparaginyl-tRNA(asn) + 14 L-aspartyl-tRNA(asp) + 6 L-cysteinyl-tRNA(cys) + 7 L-glutaminyl-tRNA(gln) + 15 L-glutamyl-tRNA(glu) + 10 L-histidyl-tRNA(his) + 6 L-isoleucyl-tRNA(ile) + 37 L-leucyl-tRNA(leu) + 14 L-lysyl-tRNA(lys) + 14 L-methionyl-tRNA(met) + 10 L-phenylalanyl-tRNA(phe) + 26 L-prolyl-tRNA(pro) + 25 L-seryl-tRNA(ser) + 10 L-threonyl-tRNA(thr) + 3 L-tryptophanyl-tRNA(trp) + 14 L-tyrosyl-tRNA(tyr) + 20 L-valyl-tRNA(val) => 975 ADP + apocytochrome-C + 975 Pi + 38 tRNA(ala) + 23 tRNA(arg) + 5 tRNA(asn) + 14 tRNA(asp) + 6 tRNA(cys) + 7 tRNA(gln) + 15 tRNA(glu) + 28 tRNA(gly) + 10 tRNA(his) + 6 tRNA(ile) + 37 tRNA(leu) + 14 tRNA(lys) + 14 tRNA(met) + 10 tRNA(phe) + 26 tRNA(pro) + 25 tRNA(ser) + 10 tRNA(thr) + 3 tRNA(trp) + 14 tRNA(tyr) + 20 tRNA(val)  (cytosol)

21. HMR_5172
   1050 ATP + 18 glycyl-tRNA(gly) + 1400 H2O + 22 L-alanyl-tRNA(ala) + 12 L-arginyl-tRNA(arg) + 12 L-asparaginyl-tRNA(asn) + 26 L-aspartyl-tRNA(asp) + 6 L-cysteinyl-tRNA(cys) + 14 L-glutaminyl-tRNA(gln) + 15 L-glutamyl-tRNA(glu) + 9 L-histidyl-tRNA(his) + 12 L-isoleucyl-tRNA(ile) + 39 L-leucyl-tRNA(leu) + 18 L-lysyl-tRNA(lys) + 8 L-methionyl-tRNA(met) + 20 L-phenylalanyl-tRNA(phe) + 15 L-prolyl-tRNA(pro) + 31 L-seryl-tRNA(ser) + 25 L-threonyl-tRNA(thr) + 7 L-tryptophanyl-tRNA(trp) + 13 L-tyrosyl-tRNA(tyr) + 28 L-valyl-tRNA(val) => 1050 ADP + glycogenin + 1050 Pi + 22 tRNA(ala) + 12 tRNA(arg) + 12 tRNA(asn) + 26 tRNA(asp) + 6 tRNA(cys) + 14 tRNA(gln) + 15 tRNA(glu) + 18 tRNA(gly) + 9 tRNA(his) + 12 tRNA(ile) + 39 tRNA(leu) + 18 tRNA(lys) + 8 tRNA(met) + 20 tRNA(phe) + 15 tRNA(pro) + 31 tRNA(ser) + 25 tRNA(thr) + 7 tRNA(trp) + 13 tRNA(tyr) + 28 tRNA(val)  (cytosol)

22. HMR_5173
   1404 ATP + 28 glycyl-tRNA(gly) + 1872 H2O + 31 L-alanyl-tRNA(ala) + 19 L-arginyl-tRNA(arg) + 19 L-asparaginyl-tRNA(asn) + 27 L-aspartyl-tRNA(asp) + 19 L-cysteinyl-tRNA(cys) + 16 L-glutaminyl-tRNA(gln) + 34 L-glutamyl-tRNA(glu) + 13 L-histidyl-tRNA(his) + 29 L-isoleucyl-tRNA(ile) + 47 L-leucyl-tRNA(leu) + 33 L-lysyl-tRNA(lys) + 15 L-methionyl-tRNA(met) + 22 L-phenylalanyl-tRNA(phe) + 20 L-prolyl-tRNA(pro) + 37 L-seryl-tRNA(ser) + 18 L-threonyl-tRNA(thr) + 14 L-tyrosyl-tRNA(tyr) + 27 L-valyl-tRNA(val) => 1404 ADP + 1404 Pi + PPARA + 31 tRNA(ala) + 19 tRNA(arg) + 19 tRNA(asn) + 27 tRNA(asp) + 19 tRNA(cys) + 16 tRNA(gln) + 34 tRNA(glu) + 28 tRNA(gly) + 13 tRNA(his) + 29 tRNA(ile) + 47 tRNA(leu) + 33 tRNA(lys) + 15 tRNA(met) + 22 tRNA(phe) + 20 tRNA(pro) + 37 tRNA(ser) + 18 tRNA(thr) + 14 tRNA(tyr) + 27 tRNA(val)  (cytosol)

23. HMR_5174
   1425 ATP + 32 glycyl-tRNA(gly) + 1900 H2O + 34 L-alanyl-tRNA(ala) + 22 L-arginyl-tRNA(arg) + 20 L-asparaginyl-tRNA(asn) + 22 L-aspartyl-tRNA(asp) + 10 L-cysteinyl-tRNA(cys) + 13 L-glutaminyl-tRNA(gln) + 31 L-glutamyl-tRNA(glu) + 16 L-histidyl-tRNA(his) + 25 L-isoleucyl-tRNA(ile) + 38 L-leucyl-tRNA(leu) + 35 L-lysyl-tRNA(lys) + 7 L-methionyl-tRNA(met) + 21 L-phenylalanyl-tRNA(phe) + 20 L-prolyl-tRNA(pro) + 43 L-seryl-tRNA(ser) + 25 L-threonyl-tRNA(thr) + 9 L-tryptophanyl-tRNA(trp) + 17 L-tyrosyl-tRNA(tyr) + 35 L-valyl-tRNA(val) => 1425 ADP + LPL + 1425 Pi + 34 tRNA(ala) + 22 tRNA(arg) + 20 tRNA(asn) + 22 tRNA(asp) + 10 tRNA(cys) + 13 tRNA(gln) + 31 tRNA(glu) + 32 tRNA(gly) + 16 tRNA(his) + 25 tRNA(ile) + 38 tRNA(leu) + 35 tRNA(lys) + 7 tRNA(met) + 21 tRNA(phe) + 20 tRNA(pro) + 43 tRNA(ser) + 25 tRNA(thr) + 17 tRNA(tyr) + 35 tRNA(val) + 9 tryptophan  (cytosol)

24. PROTEIN BS
   0.6 alanine + 0.377 arginine + 0.2881 asparagine + 0.359 aspartate + 0.145 cysteine + 0.386 glutamate + 0.322 glutamine + 0.538 glycine + 0.143 histidine + 0.324 isoleucine + 0.564 leucine + 0.57 lysine + 0.138 methionine + 0.219 phenylalanine + 0.313 proline + 0.43 serine + 0.386 threonine + 0.044 tryptophan + 0.182 tyrosine + 0.416 valine => [protein]  (cytosol)

25. (No1)
   801 ATP [cytosol] + 11 glycyl-tRNA(gly) [cytosol] + 1068 H2O [cytosol] + 23 L-alanyl-tRNA(ala) [cytosol] + 17 L-arginyl-tRNA(arg) [cytosol] + 5 L-asparaginyl-tRNA(asn) [cytosol] + 16 L-aspartyl-tRNA(asp) [cytosol] + 19 L-glutaminyl-tRNA(gln) [cytosol] + 30 L-glutamyl-tRNA(glu) [cytosol] + 6 L-histidyl-tRNA(his) [cytosol] + 41 L-leucyl-tRNA(leu) [cytosol] + 22 L-lysyl-tRNA(lys) [cytosol] + 4 L-methionyl-tRNA(met) [cytosol] + 8 L-phenylalanyl-tRNA(phe) [cytosol] + 10 L-prolyl-tRNA(pro) [cytosol] + 16 L-seryl-tRNA(ser) [cytosol] + 12 L-threonyl-tRNA(thr) [cytosol] + 5 L-tryptophanyl-tRNA(trp) [cytosol] + 7 L-tyrosyl-tRNA(tyr) [cytosol] + 15 L-valyl-tRNA(val) [cytosol] + 0.049603 prot_P13497 [extracellular] => 801 ADP [cytosol] + apoA1 [cytosol] + 801 Pi [cytosol] + 23 tRNA(ala) [cytosol] + 17 tRNA(arg) [cytosol] + 5 tRNA(asn) [cytosol] + 16 tRNA(asp) [cytosol] + 19 tRNA(gln) [cytosol] + 30 tRNA(glu) [cytosol] + 11 tRNA(gly) [cytosol] + 6 tRNA(his) [cytosol] + 41 tRNA(leu) [cytosol] + 22 tRNA(lys) [cytosol] + 4 tRNA(met) [cytosol] + 8 tRNA(phe) [cytosol] + 10 tRNA(pro) [cytosol] + 16 tRNA(ser) [cytosol] + 12 tRNA(thr) [cytosol] + 5 tRNA(trp) [cytosol] + 7 tRNA(tyr) [cytosol] + 15 tRNA(val) [cytosol]
   Genes: BMP1

Boundary reactions, cytosol, closed by default: [protein].

Genes: ALB, BMP1

Subsystem: Protein assembly